One subsystem of RA1 (SystemsBioinformatics/pub-data), a genome-scale metabolic model of Pseudomonas putida KT2440: 18 reactions and 15 genes.

1. chitobiose N-acetylglucosaminohydrolase, EC 3.2.1.52
   H2O + Chitobiose <=> 2 N-Acetyl-D-glucosamine  (system)
   Genes: PP_2145

2. ATP:N-acetyl-D-glucosamine 1-phosphotransferase, EC 2.7.1.162, 2.7.1.-
   ATP + N-Acetyl-D-glucosamine => ADP + N-Acetyl-alpha-D-glucosamine 1-phosphate  (system)
   Genes: PP_0405

3. UTP:N-acetyl-alpha-D-glucosamine-1-phosphate uridylyltransferase, EC 2.7.7.23
   UTP + N-Acetyl-alpha-D-glucosamine 1-phosphate <=> Diphosphate + UDP-N-acetyl-alpha-D-glucosamine  (system)
   Genes: PP_5411

4. UDP-N-acetyl-D-glucosamine 4-epimerase, EC 5.1.3.2, 5.1.3.7
   UDP-N-acetyl-alpha-D-glucosamine <=> UDP-N-acetyl-D-galactosamine  (system)
   Genes: PP_0501

5. UDP-N-acetyl-D-glucosamine 2-epimerase, EC 5.1.3.14
   UDP-N-acetyl-alpha-D-glucosamine <=> UDP-N-acetyl-D-mannosamine  (system)
   Genes: PP_1811

6. Phosphoenolpyruvate:UDP-N-acetyl-D-glucosamine 1-carboxyvinyl-transferase, EC 2.5.1.7
   UDP-N-acetyl-alpha-D-glucosamine + Phosphoenolpyruvate <=> Orthophosphate + UDP-N-acetyl-3-(1-carboxyvinyl)-D-glucosamine  (system)
   Genes: PP_0964

7. UDP-N-acetylmuramate:NADP+ oxidoreductase, EC 1.3.1.98
   NAD+ + UDP-N-acetylmuramate <=> NADH + H+ + UDP-N-acetyl-3-(1-carboxyvinyl)-D-glucosamine  (system)
   Genes: PP_1904

8. UDP-N-acetylmuramate:NADP+ oxidoreductase, EC 1.3.1.98
   NADP+ + UDP-N-acetylmuramate <=> NADPH + H+ + UDP-N-acetyl-3-(1-carboxyvinyl)-D-glucosamine  (system)
   Genes: PP_1904

9. UDP-N-acetylglucosamine hydro-lyase (inverting; UDP-2-acetamido-2,6-dideoxy-beta-L-arabino-hexos-4-ulose-forming), EC 4.2.1.115
   UDP-N-acetyl-alpha-D-glucosamine => H2O + UDP-2-acetamido-2,6-dideoxy-beta-L-arabino-hexos-4-ulose  (system)
   Genes: PP_1805

10. Acetyl-CoA:D-glucosamine-1-phosphate N-acetyltransferase, EC 2.3.1.157
   Acetyl-CoA + alpha-D-Glucosamine 1-phosphate <=> CoA + N-Acetyl-alpha-D-glucosamine 1-phosphate  (system)
   Genes: PP_5411

11. UDP-glucuronate 4-epimerase, EC 5.1.3.6
   UDP-glucuronate <=> UDP-D-galacturonate  (system)
   Genes: PP_1785

12. D-Glucosamine 1-phosphate 1,6-phosphomutase;, EC 5.4.2.10
   alpha-D-Glucosamine 1-phosphate <=> D-Glucosamine 6-phosphate  (system)
   Genes: PP_4716

13. CDP-4-dehydro-3,6-dideoxy-D-glucose:NAD+ 3-oxydoreductase, EC 1.17.1.1
   NADH + H+ + CDP-4-dehydro-6-deoxy-D-glucose => H2O + NAD+ + CDP-4-dehydro-3,6-dideoxy-D-glucose  (system)
   Genes: PP_2641 or PP_5212 or PP_1163

14. CDP-4-dehydro-3,6-dideoxy-D-glucose:NADP+ 3-oxydoreductase, EC 1.17.1.1
   NADPH + H+ + CDP-4-dehydro-6-deoxy-D-glucose => H2O + NADP+ + CDP-4-dehydro-3,6-dideoxy-D-glucose  (system)
   Genes: PP_2641 or PP_5212 or PP_1163

15. CDP-3,6-dideoxy-D-glucose 2-epimerase, EC 5.1.3.10
   CDP-3,6-dideoxy-D-glucose <=> CDP-3,6-dideoxy-D-mannose  (system)
   Genes: PP_1785

16. UDP-4-deoxy-4-formamido-L-arabinose:undecaprenyl-phosphate 4-deoxy-4-formamido-L-arabinosyltransferase, EC 2.4.2.53
   UDP-L-Ara4FN + di-trans,poly-cis-Undecaprenyl phosphate => UDP + Undecaprenyl phosphate alpha-L-Ara4FN  (system)
   Genes: PP_0034

17. ATP:N-acetylmuramate 1-phosphotransferase, EC 2.7.1.-
   ATP + N-Acetylmuramate <=> ADP + N-Acetylmuramic acid alpha-1-phosphate  (system)
   Genes: PP_0405

18. UTP:N-acetyl-alpha-D-muramate-1-phosphate uridylyltransferase, EC 2.7.7.-
   UTP + N-Acetylmuramic acid alpha-1-phosphate <=> Diphosphate + UDP-N-acetylmuramate  (system)
   Genes: PP_0406

Subsystem: Amino sugar and nucleotide sugar metabolism